D-Alanine metabolism in Legionella pneumophila subsp. pneumophila
Subsystem of 91891.57 (emmamglass/PATHGENN), a genome-scale metabolic model of Legionella pneumophila subsp. pneumophila. It holds 4 reactions and 7 genes.
The model file names no subsystems; reactions are grouped by the subsystem or pathway that their identifiers have in BiGG, VMH, KEGG or MetaCyc, so a group may be only a fragment of its pathway.
The model names genes by KEGG entries, such as lpn:lpg0739. These are probably homologs, not this organism's own genes.

- L-Alanine ⇌ D-Alanine in the cytosol. ALAR (EC 5.1.1.1), encoded by lpn:lpg0739.
- D-Alanine + (Ribitol phosphate)n + ATP ⇌ O-D-Alanyl-poly(ribitol phosphate) + PPi + AMP + H+ in the cytosol. D-Alanine:poly(ribitol phosphate) ligase (AMP-forming) (EC 6.1.1.13), encoded by lpa:lpa_02822 or lok:Loa_02087 or lph:LPV_2236 or lpo:LPO_2300.
- ATP + 2 D-Alanine → ADP + Phosphate + H+ + Ala-Ala in the cytosol. ALAALAr (EC 6.3.2.4), encoded by lpp:lpp2665.
- 2-Oxoglutarate + D-Alanine ⇌ Pyruvate + D-Glutamate in the cytosol. D-Alanine Aminotransferase (EC 2.6.1.21), encoded by lph:LPV_1642.